Pyruvate metabolism in Lactobacillus helveticus
Subsystem of Lactobacillus helveticus CIRM-BIA 101 (Tjmoutinho/Lactobacillus), a genome-scale metabolic model of Lactobacillus helveticus. It holds 8 reactions and 10 genes.
The model file names no subsystems; reactions are grouped by the subsystem or pathway that their identifiers have in BiGG, VMH, KEGG or MetaCyc, so a group may be only a fragment of its pathway.

reaction | equation | compartment | EC | gene rule | PMID
(R)-Lactate:ferricytochrome-c 2-oxidoreductase | 2 Cytochrome c3+ + D-Lactate <=> Pyruvate + 2 H+ + 2 Cytochrome c2+ | cytosol | 1.1.2.4 | 1226336_._3_._peg_._1487 | -
(R)-Lactate:NAD+ oxidoreductase | NAD + D-Lactate <=> NADH + Pyruvate + H+ | cytosol | 1.1.1.28 | 1226336_._3_._peg_._1487 or 1226336_._3_._peg_._1487 | -
(S)-Lactate:ferricytochrome-c 2-oxidoreductase | 2 Cytochrome c3+ + L-Lactate <=> Pyruvate + 2 H+ + 2 Cytochrome c2+ | cytosol | 1.1.2.3 | 1226336_._3_._peg_._355 or 1226336_._3_._peg_._587 or 1226336_._3_._peg_._683 | -
phosphate:oxaloacetate carboxy-lyase (adding phosphate;phosphoenolpyruvate-forming) | Phosphate + Oxaloacetate + H+ <=> H2O + CO2 + Phosphoenolpyruvate | cytosol | 4.1.1.31 | 1226336_._3_._peg_._1027 | -
oxaloacetate carboxy-lyase (pyruvate-forming) | Oxaloacetate + H+ => CO2 + Pyruvate | cytosol | 1.1.1.38, 1.1.1.40, 4.1.1.112 | 1226336_._3_._peg_._30 | -
diphosphate:acetate phosphotransferase | PPi + Acetate <=> Phosphate + Acetylphosphate | cytosol | 2.7.2.12 | 1226336_._3_._peg_._869 or 1226336_._3_._peg_._870 | -
(S)-lactate acetaldehyde-lyase (formate-forming) | L-Lactate <=> Formate + Acetaldehyde | cytosol | 4.1.2.36 | 1226336_._3_._peg_._1127 or 1226336_._3_._peg_._508 | -
Pyruvaldehyde:NAD+ oxidoreductase | H2O + NAD + 2-Oxopropanal => NADH + Pyruvate + 2 H+ | cytosol | 1.2.1.22, 1.2.1.23, 1.2.1.3 | - | -